RNA polymerase - Lactobacillus johnsonii NCC 533
KEGG pathway ljo03020
Organism: Lactobacillus johnsonii NCC 533 (Prokaryotes > Bacteria > Bacilli > Lactobacillus)
Derived from the reference map by orthology, which does not show that the pathway is active here.
Class: Genetic Information Processing > Transcription

## Genes
LJ_0332: DNA-directed RNA polymerase beta chain [K03043; EC 2.7.7.6]
LJ_0333: DNA-directed RNA polymerase beta' chain [K03046; EC 2.7.7.6]
LJ_0361: DNA-directed RNA polymerase alpha chain [K03040; EC 2.7.7.6]
LJ_1542: DNA-directed RNA polymerase omega subunit [K03060; EC 2.7.7.6]
LJ_0223: DNA-directed RNA polymerase delta chain [K03048]
